A KEGG organism pathway
Organism: Chryseobacterium sp. IHB B 17019 (Prokaryotes > Bacteria > Bacteroidota > Chryseobacterium)
Projected from a reference pathway through KEGG orthologs, so not all of it need apply to this organism.

Reaction sequence 1
Step 1: Dimethylallyl diphosphate + Isopentenyl diphosphate => Geranyl diphosphate. Dimethylallyl diphosphate + Isopentenyl diphosphate <=> Diphosphate + Geranyl diphosphate (R01658, EC 2.5.1.1). Catalysed by geranylgeranyl diphosphate synthase, type II: ATE47_02565.
Step 2: Geranyl diphosphate + Isopentenyl diphosphate => trans,trans-Farnesyl diphosphate. Geranyl diphosphate + Isopentenyl diphosphate <=> Diphosphate + trans,trans-Farnesyl diphosphate (R02003, EC 2.5.1.10). Catalysed by geranylgeranyl diphosphate synthase, type II: ATE47_02565.
Step 3: trans,trans-Farnesyl diphosphate + Isopentenyl diphosphate => Geranylgeranyl diphosphate. trans,trans-Farnesyl diphosphate + Isopentenyl diphosphate <=> Diphosphate + Geranylgeranyl diphosphate (R02061, EC 2.5.1.29). Catalysed by geranylgeranyl diphosphate synthase, type II: ATE47_02565.

Reaction sequence 2 (genes listed for only part of it)
Step 1: Acetyl-CoA <=> Acetoacetyl-CoA. 2 Acetyl-CoA <=> CoA + Acetoacetyl-CoA (R00238, EC 2.3.1.9). Catalysed by acetyl-CoA C-acetyltransferase: ATE47_07930, ATE47_16005.
Step 2: Acetoacetyl-CoA + Acetyl-CoA => (S)-3-Hydroxy-3-methylglutaryl-CoA. (S)-3-Hydroxy-3-methylglutaryl-CoA + CoA <=> Acetyl-CoA + H2O + Acetoacetyl-CoA (R01978, EC 2.3.3.10). Catalysed by hydroxymethylglutaryl-CoA synthase: ATE47_10575.
Step 3: (S)-3-Hydroxy-3-methylglutaryl-CoA => (R)-Mevalonate. Reaction R02082. No gene is listed for this step.
Step 4: (R)-Mevalonate => (R)-5-Phosphomevalonate. ATP + (R)-Mevalonate <=> ADP + (R)-5-Phosphomevalonate (R02245, EC 2.7.1.36). Catalysed by mevalonate kinase: ATE47_07910.
Step 5: (R)-5-Phosphomevalonate => (R)-5-Diphosphomevalonate. Reaction R03245. No gene is listed for this step.
Step 6: (R)-5-Diphosphomevalonate => Isopentenyl diphosphate. ATP + (R)-5-Diphosphomevalonate <=> ADP + Orthophosphate + Isopentenyl diphosphate + CO2 (R01121, EC 4.1.1.33). Catalysed by diphosphomevalonate decarboxylase: ATE47_10160.
Step 7: Isopentenyl diphosphate <=> Dimethylallyl diphosphate (R01123, EC 5.3.3.2). Catalysed by isopentenyl-diphosphate Delta-isomerase: ATE47_04980.

Further reactions
- (S)-3-Hydroxy-3-methylglutaryl-CoA <=> (R)-Mevalonate. (R)-Mevalonate + CoA + 2 NAD+ <=> (S)-3-Hydroxy-3-methylglutaryl-CoA + 2 NADH + 2 H+ (R02081, EC 1.1.1.88). Catalysed by hydroxymethylglutaryl-CoA reductase: ATE47_12665.
- trans,trans-Farnesyl diphosphate => di-trans,poly-cis-Undecaprenyl diphosphate. trans,trans-Farnesyl diphosphate + 8 Isopentenyl diphosphate <=> di-trans,poly-cis-Undecaprenyl diphosphate + 8 Diphosphate (R06447, EC 2.5.1.31). Catalysed by undecaprenyl diphosphate synthase: ATE47_18665.
- trans,trans-Farnesyl diphosphate => all-trans-Octaprenyl diphosphate. trans,trans-Farnesyl diphosphate + 5 Isopentenyl diphosphate <=> all-trans-Octaprenyl diphosphate + 5 Diphosphate (R09248, EC 2.5.1.90). Catalysed by octaprenyl-diphosphate synthase: ATE47_09640.

This pathway is Terpenoid backbone biosynthesis - Chryseobacterium sp. IHB B 17019.
KEGG pathway cih00900
Class: Metabolism > Metabolism of terpenoids and polyketides

Modules complete in this genome
- C10-C20 isoprenoid biosynthesis, bacteria (M00364)
